pcSecKmarx_NG (edkerk/pcSecYeastSpecies): Reactions with no subsystem (part 116 of 119)
Organism: an organism or community that the file does not name
17609 reactions and 738 genes.

17486. r_KLMA_40443_peptide_translation
   409 ATP + 818 H2O + 409 GTP + 15 Val-tRNA(Val) + 7 Ile-tRNA(Ile) + 29 Leu-tRNA(Leu) + Trp-tRNA(Trp) + 2 Met-tRNA(Met) + Cys-tRNA(Cys) + 3 His-tRNA(His) + 5 Tyr-tRNA(Tyr) + 18 Ala-tRNA(Ala) + 9 Asn-tRNA(Asn) + 8 Gln-tRNA(Gln) + 7 Gly-tRNA(Gly) + 22 Lys-tRNA(Lys) + 15 Phe-tRNA(Phe) + 10 Pro-tRNA(Pro) + 9 Ser-tRNA(Ser) + 9 Thr-tRNA(Thr) + 7 Asp-tRNA(Asp) + 14 s_0428 + 13 s_0748 → 818 H+ + 409 ADP + 818 phosphate + 409 GDP + 15 tRNA(Val), cytoplasmic + 7 tRNA(Ile), cytoplasmic + 29 tRNA(Leu), cytoplasmic + tRNA(Trp), cytoplasmic + 2 tRNA(Met), cytoplasmic + tRNA(Cys), cytoplasmic + 3 tRNA(His), cytoplasmic + 5 tRNA(Tyr), cytoplasmic + 18 tRNA(Ala), cytoplasmic + 9 tRNA(Asn), cytoplasmic + 8 tRNA(Gln), cytoplasmic + 7 tRNA(Gly), cytoplasmic + 22 tRNA(Lys), cytoplasmic + 15 tRNA(Phe), cytoplasmic + 10 tRNA(Pro), cytoplasmic + 9 tRNA(Ser), cytoplasmic + 9 tRNA(Thr), cytoplasmic + 7 tRNA(Asp), cytoplasmic + 14 s_1583 + 13 s_1591 + KLMA 40443 peptide  (cytoplasm)

17487. r_KLMA_40444_peptide_translation
   837 ATP + 1674 H2O + 837 GTP + 26 Val-tRNA(Val) + 18 Ile-tRNA(Ile) + 27 Leu-tRNA(Leu) + Trp-tRNA(Trp) + 5 Met-tRNA(Met) + Cys-tRNA(Cys) + His-tRNA(His) + 11 Tyr-tRNA(Tyr) + 26 Ala-tRNA(Ala) + 11 Asn-tRNA(Asn) + 10 Gln-tRNA(Gln) + 24 Gly-tRNA(Gly) + 52 Lys-tRNA(Lys) + 11 Phe-tRNA(Phe) + 26 Pro-tRNA(Pro) + 23 Ser-tRNA(Ser) + 19 Thr-tRNA(Thr) + 43 Asp-tRNA(Asp) + 10 s_0428 + 73 s_0748 → 1674 H+ + 837 ADP + 1674 phosphate + 837 GDP + 26 tRNA(Val), cytoplasmic + 18 tRNA(Ile), cytoplasmic + 27 tRNA(Leu), cytoplasmic + tRNA(Trp), cytoplasmic + 5 tRNA(Met), cytoplasmic + tRNA(Cys), cytoplasmic + tRNA(His), cytoplasmic + 11 tRNA(Tyr), cytoplasmic + 26 tRNA(Ala), cytoplasmic + 11 tRNA(Asn), cytoplasmic + 10 tRNA(Gln), cytoplasmic + 24 tRNA(Gly), cytoplasmic + 52 tRNA(Lys), cytoplasmic + 11 tRNA(Phe), cytoplasmic + 26 tRNA(Pro), cytoplasmic + 23 tRNA(Ser), cytoplasmic + 19 tRNA(Thr), cytoplasmic + 43 tRNA(Asp), cytoplasmic + 10 s_1583 + 73 s_1591 + KLMA 40444 peptide  (cytoplasm)

17488. r_KLMA_40452_peptide_translation
   231 ATP + 462 H2O + 231 GTP + 13 Val-tRNA(Val) + 5 Ile-tRNA(Ile) + 9 Leu-tRNA(Leu) + Trp-tRNA(Trp) + 4 Met-tRNA(Met) + 3 His-tRNA(His) + 2 Tyr-tRNA(Tyr) + 8 Ala-tRNA(Ala) + 4 Asn-tRNA(Asn) + 2 Gln-tRNA(Gln) + 6 Gly-tRNA(Gly) + 14 Lys-tRNA(Lys) + 4 Phe-tRNA(Phe) + 5 Pro-tRNA(Pro) + 4 Ser-tRNA(Ser) + 4 Thr-tRNA(Thr) + 7 Asp-tRNA(Asp) + 11 s_0428 + 9 s_0748 → 462 H+ + 231 ADP + 462 phosphate + 231 GDP + 13 tRNA(Val), cytoplasmic + 5 tRNA(Ile), cytoplasmic + 9 tRNA(Leu), cytoplasmic + tRNA(Trp), cytoplasmic + 4 tRNA(Met), cytoplasmic + 3 tRNA(His), cytoplasmic + 2 tRNA(Tyr), cytoplasmic + 8 tRNA(Ala), cytoplasmic + 4 tRNA(Asn), cytoplasmic + 2 tRNA(Gln), cytoplasmic + 6 tRNA(Gly), cytoplasmic + 14 tRNA(Lys), cytoplasmic + 4 tRNA(Phe), cytoplasmic + 5 tRNA(Pro), cytoplasmic + 4 tRNA(Ser), cytoplasmic + 4 tRNA(Thr), cytoplasmic + 7 tRNA(Asp), cytoplasmic + 11 s_1583 + 9 s_1591 + KLMA 40452 peptide  (cytoplasm)

17489. r_KLMA_40465_peptide_translation
   1559 ATP + 3118 H2O + 1559 GTP + 51 Val-tRNA(Val) + 60 Ile-tRNA(Ile) + 80 Leu-tRNA(Leu) + Trp-tRNA(Trp) + 18 Met-tRNA(Met) + 11 Cys-tRNA(Cys) + 9 His-tRNA(His) + 14 Tyr-tRNA(Tyr) + 60 Ala-tRNA(Ala) + 31 Asn-tRNA(Asn) + 18 Gln-tRNA(Gln) + 52 Gly-tRNA(Gly) + 53 Lys-tRNA(Lys) + 23 Phe-tRNA(Phe) + 42 Pro-tRNA(Pro) + 70 Ser-tRNA(Ser) + 40 Thr-tRNA(Thr) + 49 Asp-tRNA(Asp) + 38 s_0428 + 59 s_0748 → 3118 H+ + 1559 ADP + 3118 phosphate + 1559 GDP + 51 tRNA(Val), cytoplasmic + 60 tRNA(Ile), cytoplasmic + 80 tRNA(Leu), cytoplasmic + tRNA(Trp), cytoplasmic + 18 tRNA(Met), cytoplasmic + 11 tRNA(Cys), cytoplasmic + 9 tRNA(His), cytoplasmic + 14 tRNA(Tyr), cytoplasmic + 60 tRNA(Ala), cytoplasmic + 31 tRNA(Asn), cytoplasmic + 18 tRNA(Gln), cytoplasmic + 52 tRNA(Gly), cytoplasmic + 53 tRNA(Lys), cytoplasmic + 23 tRNA(Phe), cytoplasmic + 42 tRNA(Pro), cytoplasmic + 70 tRNA(Ser), cytoplasmic + 40 tRNA(Thr), cytoplasmic + 49 tRNA(Asp), cytoplasmic + 38 s_1583 + 59 s_1591 + KLMA 40465 peptide  (cytoplasm)

17490. r_KLMA_40482_peptide_translation
   525 ATP + 1050 H2O + 525 GTP + 24 Val-tRNA(Val) + 15 Ile-tRNA(Ile) + 25 Leu-tRNA(Leu) + 2 Trp-tRNA(Trp) + 4 Met-tRNA(Met) + Cys-tRNA(Cys) + 11 His-tRNA(His) + 7 Tyr-tRNA(Tyr) + 14 Ala-tRNA(Ala) + 10 Asn-tRNA(Asn) + 3 Gln-tRNA(Gln) + 24 Gly-tRNA(Gly) + 24 Lys-tRNA(Lys) + 10 Phe-tRNA(Phe) + 13 Pro-tRNA(Pro) + 7 Ser-tRNA(Ser) + 16 Thr-tRNA(Thr) + 16 Asp-tRNA(Asp) + 25 s_0428 + 11 s_0748 → 1050 H+ + 525 ADP + 1050 phosphate + 525 GDP + 24 tRNA(Val), cytoplasmic + 15 tRNA(Ile), cytoplasmic + 25 tRNA(Leu), cytoplasmic + 2 tRNA(Trp), cytoplasmic + 4 tRNA(Met), cytoplasmic + tRNA(Cys), cytoplasmic + 11 tRNA(His), cytoplasmic + 7 tRNA(Tyr), cytoplasmic + 14 tRNA(Ala), cytoplasmic + 10 tRNA(Asn), cytoplasmic + 3 tRNA(Gln), cytoplasmic + 24 tRNA(Gly), cytoplasmic + 24 tRNA(Lys), cytoplasmic + 10 tRNA(Phe), cytoplasmic + 13 tRNA(Pro), cytoplasmic + 7 tRNA(Ser), cytoplasmic + 16 tRNA(Thr), cytoplasmic + 16 tRNA(Asp), cytoplasmic + 25 s_1583 + 11 s_1591 + KLMA 40482 peptide  (cytoplasm)

17491. r_KLMA_40493_peptide_translation
   499 ATP + 998 H2O + 499 GTP + 18 Val-tRNA(Val) + 16 Ile-tRNA(Ile) + 22 Leu-tRNA(Leu) + 7 Met-tRNA(Met) + Cys-tRNA(Cys) + 4 His-tRNA(His) + 3 Tyr-tRNA(Tyr) + 19 Ala-tRNA(Ala) + 17 Asn-tRNA(Asn) + 14 Gln-tRNA(Gln) + 14 Gly-tRNA(Gly) + 10 Lys-tRNA(Lys) + 12 Phe-tRNA(Phe) + 9 Pro-tRNA(Pro) + 19 Ser-tRNA(Ser) + 15 Thr-tRNA(Thr) + 12 Asp-tRNA(Asp) + 14 s_0428 + 23 s_0748 → 998 H+ + 499 ADP + 998 phosphate + 499 GDP + 18 tRNA(Val), cytoplasmic + 16 tRNA(Ile), cytoplasmic + 22 tRNA(Leu), cytoplasmic + 7 tRNA(Met), cytoplasmic + tRNA(Cys), cytoplasmic + 4 tRNA(His), cytoplasmic + 3 tRNA(Tyr), cytoplasmic + 19 tRNA(Ala), cytoplasmic + 17 tRNA(Asn), cytoplasmic + 14 tRNA(Gln), cytoplasmic + 14 tRNA(Gly), cytoplasmic + 10 tRNA(Lys), cytoplasmic + 12 tRNA(Phe), cytoplasmic + 9 tRNA(Pro), cytoplasmic + 19 tRNA(Ser), cytoplasmic + 15 tRNA(Thr), cytoplasmic + 12 tRNA(Asp), cytoplasmic + 14 s_1583 + 23 s_1591 + KLMA 40493 peptide  (cytoplasm)

17492. r_KLMA_40500_peptide_translation
   1549 ATP + 3098 H2O + 1549 GTP + 48 Val-tRNA(Val) + 51 Ile-tRNA(Ile) + 108 Leu-tRNA(Leu) + 5 Trp-tRNA(Trp) + 16 Met-tRNA(Met) + 10 Cys-tRNA(Cys) + 12 His-tRNA(His) + 23 Tyr-tRNA(Tyr) + 34 Ala-tRNA(Ala) + 37 Asn-tRNA(Asn) + 34 Gln-tRNA(Gln) + 21 Gly-tRNA(Gly) + 55 Lys-tRNA(Lys) + 23 Phe-tRNA(Phe) + 41 Pro-tRNA(Pro) + 69 Ser-tRNA(Ser) + 60 Thr-tRNA(Thr) + 43 Asp-tRNA(Asp) + 26 s_0428 + 58 s_0748 → 3098 H+ + 1549 ADP + 3098 phosphate + 1549 GDP + 48 tRNA(Val), cytoplasmic + 51 tRNA(Ile), cytoplasmic + 108 tRNA(Leu), cytoplasmic + 5 tRNA(Trp), cytoplasmic + 16 tRNA(Met), cytoplasmic + 10 tRNA(Cys), cytoplasmic + 12 tRNA(His), cytoplasmic + 23 tRNA(Tyr), cytoplasmic + 34 tRNA(Ala), cytoplasmic + 37 tRNA(Asn), cytoplasmic + 34 tRNA(Gln), cytoplasmic + 21 tRNA(Gly), cytoplasmic + 55 tRNA(Lys), cytoplasmic + 23 tRNA(Phe), cytoplasmic + 41 tRNA(Pro), cytoplasmic + 69 tRNA(Ser), cytoplasmic + 60 tRNA(Thr), cytoplasmic + 43 tRNA(Asp), cytoplasmic + 26 s_1583 + 58 s_1591 + KLMA 40500 peptide  (cytoplasm)

17493. r_KLMA_40503_peptide_translation
   1093 ATP + 2186 H2O + 1093 GTP + 39 Val-tRNA(Val) + 44 Ile-tRNA(Ile) + 51 Leu-tRNA(Leu) + 7 Trp-tRNA(Trp) + 6 Met-tRNA(Met) + 3 Cys-tRNA(Cys) + 8 His-tRNA(His) + 10 Tyr-tRNA(Tyr) + 24 Ala-tRNA(Ala) + 42 Asn-tRNA(Asn) + 26 Gln-tRNA(Gln) + 17 Gly-tRNA(Gly) + 43 Lys-tRNA(Lys) + 22 Phe-tRNA(Phe) + 16 Pro-tRNA(Pro) + 56 Ser-tRNA(Ser) + 30 Thr-tRNA(Thr) + 40 Asp-tRNA(Asp) + 16 s_0428 + 46 s_0748 → 2186 H+ + 1093 ADP + 2186 phosphate + 1093 GDP + 39 tRNA(Val), cytoplasmic + 44 tRNA(Ile), cytoplasmic + 51 tRNA(Leu), cytoplasmic + 7 tRNA(Trp), cytoplasmic + 6 tRNA(Met), cytoplasmic + 3 tRNA(Cys), cytoplasmic + 8 tRNA(His), cytoplasmic + 10 tRNA(Tyr), cytoplasmic + 24 tRNA(Ala), cytoplasmic + 42 tRNA(Asn), cytoplasmic + 26 tRNA(Gln), cytoplasmic + 17 tRNA(Gly), cytoplasmic + 43 tRNA(Lys), cytoplasmic + 22 tRNA(Phe), cytoplasmic + 16 tRNA(Pro), cytoplasmic + 56 tRNA(Ser), cytoplasmic + 30 tRNA(Thr), cytoplasmic + 40 tRNA(Asp), cytoplasmic + 16 s_1583 + 46 s_1591 + KLMA 40503 peptide  (cytoplasm)

17494. r_KLMA_40522_peptide_translation
   1885 ATP + 3770 H2O + 1885 GTP + 62 Val-tRNA(Val) + 62 Ile-tRNA(Ile) + 84 Leu-tRNA(Leu) + 10 Trp-tRNA(Trp) + 11 Met-tRNA(Met) + 8 Cys-tRNA(Cys) + 21 His-tRNA(His) + 22 Tyr-tRNA(Tyr) + 59 Ala-tRNA(Ala) + 59 Asn-tRNA(Asn) + 29 Gln-tRNA(Gln) + 71 Gly-tRNA(Gly) + 67 Lys-tRNA(Lys) + 50 Phe-tRNA(Phe) + 27 Pro-tRNA(Pro) + 89 Ser-tRNA(Ser) + 61 Thr-tRNA(Thr) + 60 Asp-tRNA(Asp) + 45 s_0428 + 45 s_0748 → 3770 H+ + 1885 ADP + 3770 phosphate + 1885 GDP + 62 tRNA(Val), cytoplasmic + 62 tRNA(Ile), cytoplasmic + 84 tRNA(Leu), cytoplasmic + 10 tRNA(Trp), cytoplasmic + 11 tRNA(Met), cytoplasmic + 8 tRNA(Cys), cytoplasmic + 21 tRNA(His), cytoplasmic + 22 tRNA(Tyr), cytoplasmic + 59 tRNA(Ala), cytoplasmic + 59 tRNA(Asn), cytoplasmic + 29 tRNA(Gln), cytoplasmic + 71 tRNA(Gly), cytoplasmic + 67 tRNA(Lys), cytoplasmic + 50 tRNA(Phe), cytoplasmic + 27 tRNA(Pro), cytoplasmic + 89 tRNA(Ser), cytoplasmic + 61 tRNA(Thr), cytoplasmic + 60 tRNA(Asp), cytoplasmic + 45 s_1583 + 45 s_1591 + KLMA 40522 peptide  (cytoplasm)

17495. r_KLMA_40530_peptide_translation
   353 ATP + 706 H2O + 353 GTP + 17 Val-tRNA(Val) + 9 Ile-tRNA(Ile) + 13 Leu-tRNA(Leu) + 2 Trp-tRNA(Trp) + 6 Met-tRNA(Met) + 3 Cys-tRNA(Cys) + 4 His-tRNA(His) + 3 Tyr-tRNA(Tyr) + 9 Ala-tRNA(Ala) + 11 Asn-tRNA(Asn) + 17 Gln-tRNA(Gln) + 11 Gly-tRNA(Gly) + 8 Lys-tRNA(Lys) + 10 Phe-tRNA(Phe) + 9 Pro-tRNA(Pro) + 14 Ser-tRNA(Ser) + 11 Thr-tRNA(Thr) + 10 Asp-tRNA(Asp) + 5 s_0428 + 4 s_0748 → 706 H+ + 353 ADP + 706 phosphate + 353 GDP + 17 tRNA(Val), cytoplasmic + 9 tRNA(Ile), cytoplasmic + 13 tRNA(Leu), cytoplasmic + 2 tRNA(Trp), cytoplasmic + 6 tRNA(Met), cytoplasmic + 3 tRNA(Cys), cytoplasmic + 4 tRNA(His), cytoplasmic + 3 tRNA(Tyr), cytoplasmic + 9 tRNA(Ala), cytoplasmic + 11 tRNA(Asn), cytoplasmic + 17 tRNA(Gln), cytoplasmic + 11 tRNA(Gly), cytoplasmic + 8 tRNA(Lys), cytoplasmic + 10 tRNA(Phe), cytoplasmic + 9 tRNA(Pro), cytoplasmic + 14 tRNA(Ser), cytoplasmic + 11 tRNA(Thr), cytoplasmic + 10 tRNA(Asp), cytoplasmic + 5 s_1583 + 4 s_1591 + KLMA 40530 peptide  (cytoplasm)

17496. r_KLMA_40546_peptide_translation
   365 ATP + 730 H2O + 365 GTP + 17 Val-tRNA(Val) + 9 Ile-tRNA(Ile) + 17 Leu-tRNA(Leu) + Trp-tRNA(Trp) + 7 Met-tRNA(Met) + Cys-tRNA(Cys) + 7 His-tRNA(His) + 8 Tyr-tRNA(Tyr) + 12 Ala-tRNA(Ala) + 5 Asn-tRNA(Asn) + 7 Gln-tRNA(Gln) + 12 Gly-tRNA(Gly) + 13 Lys-tRNA(Lys) + 9 Phe-tRNA(Phe) + 8 Pro-tRNA(Pro) + 10 Ser-tRNA(Ser) + 10 Thr-tRNA(Thr) + 10 Asp-tRNA(Asp) + 9 s_0428 + 10 s_0748 → 730 H+ + 365 ADP + 730 phosphate + 365 GDP + 17 tRNA(Val), cytoplasmic + 9 tRNA(Ile), cytoplasmic + 17 tRNA(Leu), cytoplasmic + tRNA(Trp), cytoplasmic + 7 tRNA(Met), cytoplasmic + tRNA(Cys), cytoplasmic + 7 tRNA(His), cytoplasmic + 8 tRNA(Tyr), cytoplasmic + 12 tRNA(Ala), cytoplasmic + 5 tRNA(Asn), cytoplasmic + 7 tRNA(Gln), cytoplasmic + 12 tRNA(Gly), cytoplasmic + 13 tRNA(Lys), cytoplasmic + 9 tRNA(Phe), cytoplasmic + 8 tRNA(Pro), cytoplasmic + 10 tRNA(Ser), cytoplasmic + 10 tRNA(Thr), cytoplasmic + 10 tRNA(Asp), cytoplasmic + 9 s_1583 + 10 s_1591 + KLMA 40546 peptide  (cytoplasm)

17497. r_KLMA_40555_peptide_translation
   2347 ATP + 4694 H2O + 2347 GTP + 52 Val-tRNA(Val) + 65 Ile-tRNA(Ile) + 89 Leu-tRNA(Leu) + 11 Trp-tRNA(Trp) + 30 Met-tRNA(Met) + 5 Cys-tRNA(Cys) + 21 His-tRNA(His) + 30 Tyr-tRNA(Tyr) + 67 Ala-tRNA(Ala) + 48 Asn-tRNA(Asn) + 35 Gln-tRNA(Gln) + 70 Gly-tRNA(Gly) + 128 Lys-tRNA(Lys) + 49 Phe-tRNA(Phe) + 48 Pro-tRNA(Pro) + 74 Ser-tRNA(Ser) + 66 Thr-tRNA(Thr) + 91 Asp-tRNA(Asp) + 67 s_0428 + 127 s_0748 → 4694 H+ + 2347 ADP + 4694 phosphate + 2347 GDP + 52 tRNA(Val), cytoplasmic + 65 tRNA(Ile), cytoplasmic + 89 tRNA(Leu), cytoplasmic + 11 tRNA(Trp), cytoplasmic + 30 tRNA(Met), cytoplasmic + 5 tRNA(Cys), cytoplasmic + 21 tRNA(His), cytoplasmic + 30 tRNA(Tyr), cytoplasmic + 67 tRNA(Ala), cytoplasmic + 48 tRNA(Asn), cytoplasmic + 35 tRNA(Gln), cytoplasmic + 70 tRNA(Gly), cytoplasmic + 128 tRNA(Lys), cytoplasmic + 49 tRNA(Phe), cytoplasmic + 48 tRNA(Pro), cytoplasmic + 74 tRNA(Ser), cytoplasmic + 66 tRNA(Thr), cytoplasmic + 91 tRNA(Asp), cytoplasmic + 67 s_1583 + 127 s_1591 + KLMA 40555 peptide  (cytoplasm)

17498. r_KLMA_40558_peptide_translation
   437 ATP + 874 H2O + 437 GTP + 23 Val-tRNA(Val) + 8 Ile-tRNA(Ile) + 27 Leu-tRNA(Leu) + Trp-tRNA(Trp) + 6 Met-tRNA(Met) + 4 Cys-tRNA(Cys) + 2 His-tRNA(His) + 6 Tyr-tRNA(Tyr) + 12 Ala-tRNA(Ala) + 13 Asn-tRNA(Asn) + 8 Gln-tRNA(Gln) + 9 Gly-tRNA(Gly) + 29 Lys-tRNA(Lys) + 8 Phe-tRNA(Phe) + 9 Pro-tRNA(Pro) + 16 Ser-tRNA(Ser) + 8 Thr-tRNA(Thr) + 12 Asp-tRNA(Asp) + 8 s_0428 + 9 s_0748 → 874 H+ + 437 ADP + 874 phosphate + 437 GDP + 23 tRNA(Val), cytoplasmic + 8 tRNA(Ile), cytoplasmic + 27 tRNA(Leu), cytoplasmic + tRNA(Trp), cytoplasmic + 6 tRNA(Met), cytoplasmic + 4 tRNA(Cys), cytoplasmic + 2 tRNA(His), cytoplasmic + 6 tRNA(Tyr), cytoplasmic + 12 tRNA(Ala), cytoplasmic + 13 tRNA(Asn), cytoplasmic + 8 tRNA(Gln), cytoplasmic + 9 tRNA(Gly), cytoplasmic + 29 tRNA(Lys), cytoplasmic + 8 tRNA(Phe), cytoplasmic + 9 tRNA(Pro), cytoplasmic + 16 tRNA(Ser), cytoplasmic + 8 tRNA(Thr), cytoplasmic + 12 tRNA(Asp), cytoplasmic + 8 s_1583 + 9 s_1591 + KLMA 40558 peptide  (cytoplasm)

17499. r_KLMA_40577_peptide_translation
   295 ATP + 590 H2O + 295 GTP + 11 Val-tRNA(Val) + 8 Ile-tRNA(Ile) + 16 Leu-tRNA(Leu) + 2 Trp-tRNA(Trp) + 3 Met-tRNA(Met) + Cys-tRNA(Cys) + 7 His-tRNA(His) + 4 Tyr-tRNA(Tyr) + 6 Ala-tRNA(Ala) + 9 Asn-tRNA(Asn) + 8 Gln-tRNA(Gln) + 10 Gly-tRNA(Gly) + 11 Lys-tRNA(Lys) + 3 Phe-tRNA(Phe) + 2 Pro-tRNA(Pro) + 5 Ser-tRNA(Ser) + 9 Thr-tRNA(Thr) + 8 Asp-tRNA(Asp) + 17 s_0428 + 7 s_0748 → 590 H+ + 295 ADP + 590 phosphate + 295 GDP + 11 tRNA(Val), cytoplasmic + 8 tRNA(Ile), cytoplasmic + 16 tRNA(Leu), cytoplasmic + 2 tRNA(Trp), cytoplasmic + 3 tRNA(Met), cytoplasmic + tRNA(Cys), cytoplasmic + 7 tRNA(His), cytoplasmic + 4 tRNA(Tyr), cytoplasmic + 6 tRNA(Ala), cytoplasmic + 9 tRNA(Asn), cytoplasmic + 8 tRNA(Gln), cytoplasmic + 10 tRNA(Gly), cytoplasmic + 11 tRNA(Lys), cytoplasmic + 3 tRNA(Phe), cytoplasmic + 2 tRNA(Pro), cytoplasmic + 5 tRNA(Ser), cytoplasmic + 9 tRNA(Thr), cytoplasmic + 8 tRNA(Asp), cytoplasmic + 17 s_1583 + 7 s_1591 + KLMA 40577 peptide  (cytoplasm)

17500. r_KLMA_40579_peptide_translation
   903 ATP + 1806 H2O + 903 GTP + 20 Val-tRNA(Val) + 32 Ile-tRNA(Ile) + 54 Leu-tRNA(Leu) + 4 Trp-tRNA(Trp) + 9 Met-tRNA(Met) + 5 Cys-tRNA(Cys) + 9 His-tRNA(His) + 30 Tyr-tRNA(Tyr) + 17 Ala-tRNA(Ala) + 37 Asn-tRNA(Asn) + 23 Gln-tRNA(Gln) + 11 Gly-tRNA(Gly) + 42 Lys-tRNA(Lys) + 17 Phe-tRNA(Phe) + 11 Pro-tRNA(Pro) + 27 Ser-tRNA(Ser) + 19 Thr-tRNA(Thr) + 30 Asp-tRNA(Asp) + 23 s_0428 + 31 s_0748 → 1806 H+ + 903 ADP + 1806 phosphate + 903 GDP + 20 tRNA(Val), cytoplasmic + 32 tRNA(Ile), cytoplasmic + 54 tRNA(Leu), cytoplasmic + 4 tRNA(Trp), cytoplasmic + 9 tRNA(Met), cytoplasmic + 5 tRNA(Cys), cytoplasmic + 9 tRNA(His), cytoplasmic + 30 tRNA(Tyr), cytoplasmic + 17 tRNA(Ala), cytoplasmic + 37 tRNA(Asn), cytoplasmic + 23 tRNA(Gln), cytoplasmic + 11 tRNA(Gly), cytoplasmic + 42 tRNA(Lys), cytoplasmic + 17 tRNA(Phe), cytoplasmic + 11 tRNA(Pro), cytoplasmic + 27 tRNA(Ser), cytoplasmic + 19 tRNA(Thr), cytoplasmic + 30 tRNA(Asp), cytoplasmic + 23 s_1583 + 31 s_1591 + KLMA 40579 peptide  (cytoplasm)

17501. r_KLMA_40581_peptide_translation
   275 ATP + 550 H2O + 275 GTP + 10 Val-tRNA(Val) + 7 Ile-tRNA(Ile) + 14 Leu-tRNA(Leu) + 4 Met-tRNA(Met) + Cys-tRNA(Cys) + 2 His-tRNA(His) + 5 Tyr-tRNA(Tyr) + 7 Ala-tRNA(Ala) + 6 Asn-tRNA(Asn) + 7 Gln-tRNA(Gln) + 4 Gly-tRNA(Gly) + 13 Lys-tRNA(Lys) + 3 Phe-tRNA(Phe) + 4 Pro-tRNA(Pro) + 12 Ser-tRNA(Ser) + 9 Thr-tRNA(Thr) + 7 Asp-tRNA(Asp) + 14 s_0428 + 8 s_0748 → 550 H+ + 275 ADP + 550 phosphate + 275 GDP + 10 tRNA(Val), cytoplasmic + 7 tRNA(Ile), cytoplasmic + 14 tRNA(Leu), cytoplasmic + 4 tRNA(Met), cytoplasmic + tRNA(Cys), cytoplasmic + 2 tRNA(His), cytoplasmic + 5 tRNA(Tyr), cytoplasmic + 7 tRNA(Ala), cytoplasmic + 6 tRNA(Asn), cytoplasmic + 7 tRNA(Gln), cytoplasmic + 4 tRNA(Gly), cytoplasmic + 13 tRNA(Lys), cytoplasmic + 3 tRNA(Phe), cytoplasmic + 4 tRNA(Pro), cytoplasmic + 12 tRNA(Ser), cytoplasmic + 9 tRNA(Thr), cytoplasmic + 7 tRNA(Asp), cytoplasmic + 14 s_1583 + 8 s_1591 + KLMA 40581 peptide  (cytoplasm)

17502. r_KLMA_40607_peptide_translation
   145 ATP + 290 H2O + 145 GTP + 8 Val-tRNA(Val) + 3 Ile-tRNA(Ile) + 5 Leu-tRNA(Leu) + 3 Met-tRNA(Met) + 2 His-tRNA(His) + Tyr-tRNA(Tyr) + 9 Ala-tRNA(Ala) + 2 Asn-tRNA(Asn) + 2 Gln-tRNA(Gln) + Gly-tRNA(Gly) + 11 Lys-tRNA(Lys) + 2 Phe-tRNA(Phe) + 3 Pro-tRNA(Pro) + 3 Ser-tRNA(Ser) + 7 Thr-tRNA(Thr) + Asp-tRNA(Asp) + 7 s_0428 + 2 s_0748 → 290 H+ + 145 ADP + 290 phosphate + 145 GDP + 8 tRNA(Val), cytoplasmic + 3 tRNA(Ile), cytoplasmic + 5 tRNA(Leu), cytoplasmic + 3 tRNA(Met), cytoplasmic + 2 tRNA(His), cytoplasmic + tRNA(Tyr), cytoplasmic + 9 tRNA(Ala), cytoplasmic + 2 tRNA(Asn), cytoplasmic + 2 tRNA(Gln), cytoplasmic + tRNA(Gly), cytoplasmic + 11 tRNA(Lys), cytoplasmic + 2 tRNA(Phe), cytoplasmic + 3 tRNA(Pro), cytoplasmic + 3 tRNA(Ser), cytoplasmic + 7 tRNA(Thr), cytoplasmic + tRNA(Asp), cytoplasmic + 7 s_1583 + 2 s_1591 + KLMA 40607 peptide  (cytoplasm)

17503. r_KLMA_40609_peptide_translation
   791 ATP + 1582 H2O + 791 GTP + 22 Val-tRNA(Val) + 29 Ile-tRNA(Ile) + 55 Leu-tRNA(Leu) + 5 Trp-tRNA(Trp) + 5 Met-tRNA(Met) + 3 Cys-tRNA(Cys) + 9 His-tRNA(His) + 13 Tyr-tRNA(Tyr) + 16 Ala-tRNA(Ala) + 18 Asn-tRNA(Asn) + 26 Gln-tRNA(Gln) + 13 Gly-tRNA(Gly) + 30 Lys-tRNA(Lys) + 21 Phe-tRNA(Phe) + 9 Pro-tRNA(Pro) + 27 Ser-tRNA(Ser) + 17 Thr-tRNA(Thr) + 31 Asp-tRNA(Asp) + 17 s_0428 + 29 s_0748 → 1582 H+ + 791 ADP + 1582 phosphate + 791 GDP + 22 tRNA(Val), cytoplasmic + 29 tRNA(Ile), cytoplasmic + 55 tRNA(Leu), cytoplasmic + 5 tRNA(Trp), cytoplasmic + 5 tRNA(Met), cytoplasmic + 3 tRNA(Cys), cytoplasmic + 9 tRNA(His), cytoplasmic + 13 tRNA(Tyr), cytoplasmic + 16 tRNA(Ala), cytoplasmic + 18 tRNA(Asn), cytoplasmic + 26 tRNA(Gln), cytoplasmic + 13 tRNA(Gly), cytoplasmic + 30 tRNA(Lys), cytoplasmic + 21 tRNA(Phe), cytoplasmic + 9 tRNA(Pro), cytoplasmic + 27 tRNA(Ser), cytoplasmic + 17 tRNA(Thr), cytoplasmic + 31 tRNA(Asp), cytoplasmic + 17 s_1583 + 29 s_1591 + KLMA 40609 peptide  (cytoplasm)

17504. r_KLMA_40619_peptide_translation
   1539 ATP + 3078 H2O + 1539 GTP + 51 Val-tRNA(Val) + 43 Ile-tRNA(Ile) + 75 Leu-tRNA(Leu) + 3 Trp-tRNA(Trp) + 21 Met-tRNA(Met) + 7 Cys-tRNA(Cys) + 21 His-tRNA(His) + 29 Tyr-tRNA(Tyr) + 52 Ala-tRNA(Ala) + 30 Asn-tRNA(Asn) + 30 Gln-tRNA(Gln) + 39 Gly-tRNA(Gly) + 55 Lys-tRNA(Lys) + 30 Phe-tRNA(Phe) + 40 Pro-tRNA(Pro) + 51 Ser-tRNA(Ser) + 37 Thr-tRNA(Thr) + 43 Asp-tRNA(Asp) + 47 s_0428 + 65 s_0748 → 3078 H+ + 1539 ADP + 3078 phosphate + 1539 GDP + 51 tRNA(Val), cytoplasmic + 43 tRNA(Ile), cytoplasmic + 75 tRNA(Leu), cytoplasmic + 3 tRNA(Trp), cytoplasmic + 21 tRNA(Met), cytoplasmic + 7 tRNA(Cys), cytoplasmic + 21 tRNA(His), cytoplasmic + 29 tRNA(Tyr), cytoplasmic + 52 tRNA(Ala), cytoplasmic + 30 tRNA(Asn), cytoplasmic + 30 tRNA(Gln), cytoplasmic + 39 tRNA(Gly), cytoplasmic + 55 tRNA(Lys), cytoplasmic + 30 tRNA(Phe), cytoplasmic + 40 tRNA(Pro), cytoplasmic + 51 tRNA(Ser), cytoplasmic + 37 tRNA(Thr), cytoplasmic + 43 tRNA(Asp), cytoplasmic + 47 s_1583 + 65 s_1591 + KLMA 40619 peptide  (cytoplasm)

17505. r_KLMA_50008_peptide_translation
   271 ATP + 542 H2O + 271 GTP + 20 Val-tRNA(Val) + 5 Ile-tRNA(Ile) + 16 Leu-tRNA(Leu) + 2 Trp-tRNA(Trp) + 2 Met-tRNA(Met) + 2 His-tRNA(His) + 13 Ala-tRNA(Ala) + 4 Asn-tRNA(Asn) + 8 Gln-tRNA(Gln) + 11 Gly-tRNA(Gly) + 8 Lys-tRNA(Lys) + Phe-tRNA(Phe) + 2 Pro-tRNA(Pro) + 7 Ser-tRNA(Ser) + 6 Thr-tRNA(Thr) + 8 Asp-tRNA(Asp) + 7 s_0428 + 13 s_0748 → 542 H+ + 271 ADP + 542 phosphate + 271 GDP + 20 tRNA(Val), cytoplasmic + 5 tRNA(Ile), cytoplasmic + 16 tRNA(Leu), cytoplasmic + 2 tRNA(Trp), cytoplasmic + 2 tRNA(Met), cytoplasmic + 2 tRNA(His), cytoplasmic + 13 tRNA(Ala), cytoplasmic + 4 tRNA(Asn), cytoplasmic + 8 tRNA(Gln), cytoplasmic + 11 tRNA(Gly), cytoplasmic + 8 tRNA(Lys), cytoplasmic + tRNA(Phe), cytoplasmic + 2 tRNA(Pro), cytoplasmic + 7 tRNA(Ser), cytoplasmic + 6 tRNA(Thr), cytoplasmic + 8 tRNA(Asp), cytoplasmic + 7 s_1583 + 13 s_1591 + KLMA 50008 peptide  (cytoplasm)

17506. r_KLMA_50045_peptide_translation
   1421 ATP + 2842 H2O + 1421 GTP + 42 Val-tRNA(Val) + 43 Ile-tRNA(Ile) + 67 Leu-tRNA(Leu) + 6 Trp-tRNA(Trp) + 14 Met-tRNA(Met) + 5 Cys-tRNA(Cys) + 13 His-tRNA(His) + 19 Tyr-tRNA(Tyr) + 45 Ala-tRNA(Ala) + 40 Asn-tRNA(Asn) + 28 Gln-tRNA(Gln) + 19 Gly-tRNA(Gly) + 73 Lys-tRNA(Lys) + 36 Phe-tRNA(Phe) + 25 Pro-tRNA(Pro) + 56 Ser-tRNA(Ser) + 40 Thr-tRNA(Thr) + 47 Asp-tRNA(Asp) + 30 s_0428 + 62 s_0748 → 2842 H+ + 1421 ADP + 2842 phosphate + 1421 GDP + 42 tRNA(Val), cytoplasmic + 43 tRNA(Ile), cytoplasmic + 67 tRNA(Leu), cytoplasmic + 6 tRNA(Trp), cytoplasmic + 14 tRNA(Met), cytoplasmic + 5 tRNA(Cys), cytoplasmic + 13 tRNA(His), cytoplasmic + 19 tRNA(Tyr), cytoplasmic + 45 tRNA(Ala), cytoplasmic + 40 tRNA(Asn), cytoplasmic + 28 tRNA(Gln), cytoplasmic + 19 tRNA(Gly), cytoplasmic + 73 tRNA(Lys), cytoplasmic + 36 tRNA(Phe), cytoplasmic + 25 tRNA(Pro), cytoplasmic + 56 tRNA(Ser), cytoplasmic + 40 tRNA(Thr), cytoplasmic + 47 tRNA(Asp), cytoplasmic + 30 s_1583 + 62 s_1591 + KLMA 50045 peptide  (cytoplasm)

17507. r_KLMA_50057_peptide_translation
   2141 ATP + 4282 H2O + 2141 GTP + 77 Val-tRNA(Val) + 82 Ile-tRNA(Ile) + 94 Leu-tRNA(Leu) + 8 Trp-tRNA(Trp) + 31 Met-tRNA(Met) + 11 Cys-tRNA(Cys) + 25 His-tRNA(His) + 28 Tyr-tRNA(Tyr) + 74 Ala-tRNA(Ala) + 40 Asn-tRNA(Asn) + 34 Gln-tRNA(Gln) + 60 Gly-tRNA(Gly) + 86 Lys-tRNA(Lys) + 45 Phe-tRNA(Phe) + 45 Pro-tRNA(Pro) + 61 Ser-tRNA(Ser) + 52 Thr-tRNA(Thr) + 61 Asp-tRNA(Asp) + 59 s_0428 + 97 s_0748 → 4282 H+ + 2141 ADP + 4282 phosphate + 2141 GDP + 77 tRNA(Val), cytoplasmic + 82 tRNA(Ile), cytoplasmic + 94 tRNA(Leu), cytoplasmic + 8 tRNA(Trp), cytoplasmic + 31 tRNA(Met), cytoplasmic + 11 tRNA(Cys), cytoplasmic + 25 tRNA(His), cytoplasmic + 28 tRNA(Tyr), cytoplasmic + 74 tRNA(Ala), cytoplasmic + 40 tRNA(Asn), cytoplasmic + 34 tRNA(Gln), cytoplasmic + 60 tRNA(Gly), cytoplasmic + 86 tRNA(Lys), cytoplasmic + 45 tRNA(Phe), cytoplasmic + 45 tRNA(Pro), cytoplasmic + 61 tRNA(Ser), cytoplasmic + 52 tRNA(Thr), cytoplasmic + 61 tRNA(Asp), cytoplasmic + 59 s_1583 + 97 s_1591 + KLMA 50057 peptide  (cytoplasm)

17508. r_KLMA_50072_peptide_translation
   835 ATP + 1670 H2O + 835 GTP + 17 Val-tRNA(Val) + 12 Ile-tRNA(Ile) + 36 Leu-tRNA(Leu) + 3 Trp-tRNA(Trp) + 11 Met-tRNA(Met) + 6 Cys-tRNA(Cys) + 9 His-tRNA(His) + 15 Tyr-tRNA(Tyr) + 27 Ala-tRNA(Ala) + 20 Asn-tRNA(Asn) + 26 Gln-tRNA(Gln) + 18 Gly-tRNA(Gly) + 45 Lys-tRNA(Lys) + 13 Phe-tRNA(Phe) + 13 Pro-tRNA(Pro) + 18 Ser-tRNA(Ser) + 20 Thr-tRNA(Thr) + 22 Asp-tRNA(Asp) + 19 s_0428 + 67 s_0748 → 1670 H+ + 835 ADP + 1670 phosphate + 835 GDP + 17 tRNA(Val), cytoplasmic + 12 tRNA(Ile), cytoplasmic + 36 tRNA(Leu), cytoplasmic + 3 tRNA(Trp), cytoplasmic + 11 tRNA(Met), cytoplasmic + 6 tRNA(Cys), cytoplasmic + 9 tRNA(His), cytoplasmic + 15 tRNA(Tyr), cytoplasmic + 27 tRNA(Ala), cytoplasmic + 20 tRNA(Asn), cytoplasmic + 26 tRNA(Gln), cytoplasmic + 18 tRNA(Gly), cytoplasmic + 45 tRNA(Lys), cytoplasmic + 13 tRNA(Phe), cytoplasmic + 13 tRNA(Pro), cytoplasmic + 18 tRNA(Ser), cytoplasmic + 20 tRNA(Thr), cytoplasmic + 22 tRNA(Asp), cytoplasmic + 19 s_1583 + 67 s_1591 + KLMA 50072 peptide  (cytoplasm)

17509. r_KLMA_50085_peptide_translation
   1145 ATP + 2290 H2O + 1145 GTP + 31 Val-tRNA(Val) + 35 Ile-tRNA(Ile) + 42 Leu-tRNA(Leu) + 10 Trp-tRNA(Trp) + 9 Met-tRNA(Met) + 7 Cys-tRNA(Cys) + 15 His-tRNA(His) + 21 Tyr-tRNA(Tyr) + 26 Ala-tRNA(Ala) + 33 Asn-tRNA(Asn) + 29 Gln-tRNA(Gln) + 41 Gly-tRNA(Gly) + 30 Lys-tRNA(Lys) + 18 Phe-tRNA(Phe) + 18 Pro-tRNA(Pro) + 51 Ser-tRNA(Ser) + 37 Thr-tRNA(Thr) + 56 Asp-tRNA(Asp) + 26 s_0428 + 37 s_0748 → 2290 H+ + 1145 ADP + 2290 phosphate + 1145 GDP + 31 tRNA(Val), cytoplasmic + 35 tRNA(Ile), cytoplasmic + 42 tRNA(Leu), cytoplasmic + 10 tRNA(Trp), cytoplasmic + 9 tRNA(Met), cytoplasmic + 7 tRNA(Cys), cytoplasmic + 15 tRNA(His), cytoplasmic + 21 tRNA(Tyr), cytoplasmic + 26 tRNA(Ala), cytoplasmic + 33 tRNA(Asn), cytoplasmic + 29 tRNA(Gln), cytoplasmic + 41 tRNA(Gly), cytoplasmic + 30 tRNA(Lys), cytoplasmic + 18 tRNA(Phe), cytoplasmic + 18 tRNA(Pro), cytoplasmic + 51 tRNA(Ser), cytoplasmic + 37 tRNA(Thr), cytoplasmic + 56 tRNA(Asp), cytoplasmic + 26 s_1583 + 37 s_1591 + KLMA 50085 peptide  (cytoplasm)

17510. r_KLMA_50119_peptide_translation
   605 ATP + 1210 H2O + 605 GTP + 18 Val-tRNA(Val) + 11 Ile-tRNA(Ile) + 22 Leu-tRNA(Leu) + 6 Trp-tRNA(Trp) + 8 Met-tRNA(Met) + 5 Cys-tRNA(Cys) + 6 His-tRNA(His) + 10 Tyr-tRNA(Tyr) + 20 Ala-tRNA(Ala) + 13 Asn-tRNA(Asn) + 14 Gln-tRNA(Gln) + 10 Gly-tRNA(Gly) + 31 Lys-tRNA(Lys) + 5 Phe-tRNA(Phe) + 7 Pro-tRNA(Pro) + 17 Ser-tRNA(Ser) + 10 Thr-tRNA(Thr) + 25 Asp-tRNA(Asp) + 19 s_0428 + 45 s_0748 → 1210 H+ + 605 ADP + 1210 phosphate + 605 GDP + 18 tRNA(Val), cytoplasmic + 11 tRNA(Ile), cytoplasmic + 22 tRNA(Leu), cytoplasmic + 6 tRNA(Trp), cytoplasmic + 8 tRNA(Met), cytoplasmic + 5 tRNA(Cys), cytoplasmic + 6 tRNA(His), cytoplasmic + 10 tRNA(Tyr), cytoplasmic + 20 tRNA(Ala), cytoplasmic + 13 tRNA(Asn), cytoplasmic + 14 tRNA(Gln), cytoplasmic + 10 tRNA(Gly), cytoplasmic + 31 tRNA(Lys), cytoplasmic + 5 tRNA(Phe), cytoplasmic + 7 tRNA(Pro), cytoplasmic + 17 tRNA(Ser), cytoplasmic + 10 tRNA(Thr), cytoplasmic + 25 tRNA(Asp), cytoplasmic + 19 s_1583 + 45 s_1591 + KLMA 50119 peptide  (cytoplasm)

17511. r_KLMA_50143_peptide_translation
   811 ATP + 1622 H2O + 811 GTP + 41 Val-tRNA(Val) + 30 Ile-tRNA(Ile) + 36 Leu-tRNA(Leu) + 14 Met-tRNA(Met) + 4 Cys-tRNA(Cys) + 8 His-tRNA(His) + 7 Tyr-tRNA(Tyr) + 23 Ala-tRNA(Ala) + 14 Asn-tRNA(Asn) + 14 Gln-tRNA(Gln) + 26 Gly-tRNA(Gly) + 36 Lys-tRNA(Lys) + 11 Phe-tRNA(Phe) + 16 Pro-tRNA(Pro) + 26 Ser-tRNA(Ser) + 18 Thr-tRNA(Thr) + 21 Asp-tRNA(Asp) + 26 s_0428 + 34 s_0748 → 1622 H+ + 811 ADP + 1622 phosphate + 811 GDP + 41 tRNA(Val), cytoplasmic + 30 tRNA(Ile), cytoplasmic + 36 tRNA(Leu), cytoplasmic + 14 tRNA(Met), cytoplasmic + 4 tRNA(Cys), cytoplasmic + 8 tRNA(His), cytoplasmic + 7 tRNA(Tyr), cytoplasmic + 23 tRNA(Ala), cytoplasmic + 14 tRNA(Asn), cytoplasmic + 14 tRNA(Gln), cytoplasmic + 26 tRNA(Gly), cytoplasmic + 36 tRNA(Lys), cytoplasmic + 11 tRNA(Phe), cytoplasmic + 16 tRNA(Pro), cytoplasmic + 26 tRNA(Ser), cytoplasmic + 18 tRNA(Thr), cytoplasmic + 21 tRNA(Asp), cytoplasmic + 26 s_1583 + 34 s_1591 + KLMA 50143 peptide  (cytoplasm)

17512. r_KLMA_50146_peptide_translation
   555 ATP + 1110 H2O + 555 GTP + 7 Val-tRNA(Val) + 14 Ile-tRNA(Ile) + 24 Leu-tRNA(Leu) + 4 Trp-tRNA(Trp) + 4 Met-tRNA(Met) + 9 Cys-tRNA(Cys) + 6 His-tRNA(His) + 14 Tyr-tRNA(Tyr) + 14 Ala-tRNA(Ala) + 7 Asn-tRNA(Asn) + 12 Gln-tRNA(Gln) + 17 Gly-tRNA(Gly) + 19 Lys-tRNA(Lys) + 14 Phe-tRNA(Phe) + 13 Pro-tRNA(Pro) + 26 Ser-tRNA(Ser) + 14 Thr-tRNA(Thr) + 21 Asp-tRNA(Asp) + 11 s_0428 + 27 s_0748 → 1110 H+ + 555 ADP + 1110 phosphate + 555 GDP + 7 tRNA(Val), cytoplasmic + 14 tRNA(Ile), cytoplasmic + 24 tRNA(Leu), cytoplasmic + 4 tRNA(Trp), cytoplasmic + 4 tRNA(Met), cytoplasmic + 9 tRNA(Cys), cytoplasmic + 6 tRNA(His), cytoplasmic + 14 tRNA(Tyr), cytoplasmic + 14 tRNA(Ala), cytoplasmic + 7 tRNA(Asn), cytoplasmic + 12 tRNA(Gln), cytoplasmic + 17 tRNA(Gly), cytoplasmic + 19 tRNA(Lys), cytoplasmic + 14 tRNA(Phe), cytoplasmic + 13 tRNA(Pro), cytoplasmic + 26 tRNA(Ser), cytoplasmic + 14 tRNA(Thr), cytoplasmic + 21 tRNA(Asp), cytoplasmic + 11 s_1583 + 27 s_1591 + KLMA 50146 peptide  (cytoplasm)

17513. r_KLMA_50157_peptide_translation
   495 ATP + 990 H2O + 495 GTP + 15 Val-tRNA(Val) + 17 Ile-tRNA(Ile) + 18 Leu-tRNA(Leu) + Trp-tRNA(Trp) + 4 Met-tRNA(Met) + 5 Cys-tRNA(Cys) + 3 His-tRNA(His) + 13 Tyr-tRNA(Tyr) + 21 Ala-tRNA(Ala) + 7 Asn-tRNA(Asn) + 9 Gln-tRNA(Gln) + 15 Gly-tRNA(Gly) + 19 Lys-tRNA(Lys) + 12 Phe-tRNA(Phe) + 12 Pro-tRNA(Pro) + 17 Ser-tRNA(Ser) + 16 Thr-tRNA(Thr) + 15 Asp-tRNA(Asp) + 11 s_0428 + 17 s_0748 → 990 H+ + 495 ADP + 990 phosphate + 495 GDP + 15 tRNA(Val), cytoplasmic + 17 tRNA(Ile), cytoplasmic + 18 tRNA(Leu), cytoplasmic + tRNA(Trp), cytoplasmic + 4 tRNA(Met), cytoplasmic + 5 tRNA(Cys), cytoplasmic + 3 tRNA(His), cytoplasmic + 13 tRNA(Tyr), cytoplasmic + 21 tRNA(Ala), cytoplasmic + 7 tRNA(Asn), cytoplasmic + 9 tRNA(Gln), cytoplasmic + 15 tRNA(Gly), cytoplasmic + 19 tRNA(Lys), cytoplasmic + 12 tRNA(Phe), cytoplasmic + 12 tRNA(Pro), cytoplasmic + 17 tRNA(Ser), cytoplasmic + 16 tRNA(Thr), cytoplasmic + 15 tRNA(Asp), cytoplasmic + 11 s_1583 + 17 s_1591 + KLMA 50157 peptide  (cytoplasm)

17514. r_KLMA_50170_peptide_translation
   513 ATP + 1026 H2O + 513 GTP + 24 Val-tRNA(Val) + 14 Ile-tRNA(Ile) + 25 Leu-tRNA(Leu) + 2 Trp-tRNA(Trp) + 4 Met-tRNA(Met) + Cys-tRNA(Cys) + 5 His-tRNA(His) + 3 Tyr-tRNA(Tyr) + 15 Ala-tRNA(Ala) + 13 Asn-tRNA(Asn) + 11 Gln-tRNA(Gln) + 13 Gly-tRNA(Gly) + 33 Lys-tRNA(Lys) + 10 Phe-tRNA(Phe) + 5 Pro-tRNA(Pro) + 17 Ser-tRNA(Ser) + 16 Thr-tRNA(Thr) + 12 Asp-tRNA(Asp) + 16 s_0428 + 17 s_0748 → 1026 H+ + 513 ADP + 1026 phosphate + 513 GDP + 24 tRNA(Val), cytoplasmic + 14 tRNA(Ile), cytoplasmic + 25 tRNA(Leu), cytoplasmic + 2 tRNA(Trp), cytoplasmic + 4 tRNA(Met), cytoplasmic + tRNA(Cys), cytoplasmic + 5 tRNA(His), cytoplasmic + 3 tRNA(Tyr), cytoplasmic + 15 tRNA(Ala), cytoplasmic + 13 tRNA(Asn), cytoplasmic + 11 tRNA(Gln), cytoplasmic + 13 tRNA(Gly), cytoplasmic + 33 tRNA(Lys), cytoplasmic + 10 tRNA(Phe), cytoplasmic + 5 tRNA(Pro), cytoplasmic + 17 tRNA(Ser), cytoplasmic + 16 tRNA(Thr), cytoplasmic + 12 tRNA(Asp), cytoplasmic + 16 s_1583 + 17 s_1591 + KLMA 50170 peptide  (cytoplasm)

17515. r_KLMA_50186_peptide_translation
   4003 ATP + 8006 H2O + 4003 GTP + 100 Val-tRNA(Val) + 121 Ile-tRNA(Ile) + 221 Leu-tRNA(Leu) + 21 Trp-tRNA(Trp) + 53 Met-tRNA(Met) + 34 Cys-tRNA(Cys) + 38 His-tRNA(His) + 65 Tyr-tRNA(Tyr) + 99 Ala-tRNA(Ala) + 116 Asn-tRNA(Asn) + 82 Gln-tRNA(Gln) + 84 Gly-tRNA(Gly) + 172 Lys-tRNA(Lys) + 94 Phe-tRNA(Phe) + 81 Pro-tRNA(Pro) + 185 Ser-tRNA(Ser) + 105 Thr-tRNA(Thr) + 121 Asp-tRNA(Asp) + 90 s_0428 + 119 s_0748 → 8006 H+ + 4003 ADP + 8006 phosphate + 4003 GDP + 100 tRNA(Val), cytoplasmic + 121 tRNA(Ile), cytoplasmic + 221 tRNA(Leu), cytoplasmic + 21 tRNA(Trp), cytoplasmic + 53 tRNA(Met), cytoplasmic + 34 tRNA(Cys), cytoplasmic + 38 tRNA(His), cytoplasmic + 65 tRNA(Tyr), cytoplasmic + 99 tRNA(Ala), cytoplasmic + 116 tRNA(Asn), cytoplasmic + 82 tRNA(Gln), cytoplasmic + 84 tRNA(Gly), cytoplasmic + 172 tRNA(Lys), cytoplasmic + 94 tRNA(Phe), cytoplasmic + 81 tRNA(Pro), cytoplasmic + 185 tRNA(Ser), cytoplasmic + 105 tRNA(Thr), cytoplasmic + 121 tRNA(Asp), cytoplasmic + 90 s_1583 + 119 s_1591 + KLMA 50186 peptide  (cytoplasm)

17516. r_KLMA_50194_peptide_translation
   313 ATP + 626 H2O + 313 GTP + 15 Val-tRNA(Val) + 11 Ile-tRNA(Ile) + 11 Leu-tRNA(Leu) + 2 Met-tRNA(Met) + 3 His-tRNA(His) + 3 Tyr-tRNA(Tyr) + 8 Ala-tRNA(Ala) + 5 Asn-tRNA(Asn) + 6 Gln-tRNA(Gln) + 6 Gly-tRNA(Gly) + 22 Lys-tRNA(Lys) + 9 Phe-tRNA(Phe) + 6 Pro-tRNA(Pro) + 15 Ser-tRNA(Ser) + 7 Thr-tRNA(Thr) + 8 Asp-tRNA(Asp) + 12 s_0428 + 7 s_0748 → 626 H+ + 313 ADP + 626 phosphate + 313 GDP + 15 tRNA(Val), cytoplasmic + 11 tRNA(Ile), cytoplasmic + 11 tRNA(Leu), cytoplasmic + 2 tRNA(Met), cytoplasmic + 3 tRNA(His), cytoplasmic + 3 tRNA(Tyr), cytoplasmic + 8 tRNA(Ala), cytoplasmic + 5 tRNA(Asn), cytoplasmic + 6 tRNA(Gln), cytoplasmic + 6 tRNA(Gly), cytoplasmic + 22 tRNA(Lys), cytoplasmic + 9 tRNA(Phe), cytoplasmic + 6 tRNA(Pro), cytoplasmic + 15 tRNA(Ser), cytoplasmic + 7 tRNA(Thr), cytoplasmic + 8 tRNA(Asp), cytoplasmic + 12 s_1583 + 7 s_1591 + KLMA 50194 peptide  (cytoplasm)

17517. r_KLMA_50200_peptide_translation
   625 ATP + 1250 H2O + 625 GTP + 36 Val-tRNA(Val) + 18 Ile-tRNA(Ile) + 22 Leu-tRNA(Leu) + Trp-tRNA(Trp) + 7 Met-tRNA(Met) + Cys-tRNA(Cys) + 3 His-tRNA(His) + 11 Tyr-tRNA(Tyr) + 38 Ala-tRNA(Ala) + 14 Asn-tRNA(Asn) + 7 Gln-tRNA(Gln) + 21 Gly-tRNA(Gly) + 20 Lys-tRNA(Lys) + 14 Phe-tRNA(Phe) + 14 Pro-tRNA(Pro) + 20 Ser-tRNA(Ser) + 11 Thr-tRNA(Thr) + 19 Asp-tRNA(Asp) + 10 s_0428 + 25 s_0748 → 1250 H+ + 625 ADP + 1250 phosphate + 625 GDP + 36 tRNA(Val), cytoplasmic + 18 tRNA(Ile), cytoplasmic + 22 tRNA(Leu), cytoplasmic + tRNA(Trp), cytoplasmic + 7 tRNA(Met), cytoplasmic + tRNA(Cys), cytoplasmic + 3 tRNA(His), cytoplasmic + 11 tRNA(Tyr), cytoplasmic + 38 tRNA(Ala), cytoplasmic + 14 tRNA(Asn), cytoplasmic + 7 tRNA(Gln), cytoplasmic + 21 tRNA(Gly), cytoplasmic + 20 tRNA(Lys), cytoplasmic + 14 tRNA(Phe), cytoplasmic + 14 tRNA(Pro), cytoplasmic + 20 tRNA(Ser), cytoplasmic + 11 tRNA(Thr), cytoplasmic + 19 tRNA(Asp), cytoplasmic + 10 s_1583 + 25 s_1591 + KLMA 50200 peptide  (cytoplasm)

17518. r_KLMA_50208_peptide_translation
   2143 ATP + 4286 H2O + 2143 GTP + 41 Val-tRNA(Val) + 54 Ile-tRNA(Ile) + 107 Leu-tRNA(Leu) + 10 Trp-tRNA(Trp) + 25 Met-tRNA(Met) + 2 Cys-tRNA(Cys) + 10 His-tRNA(His) + 28 Tyr-tRNA(Tyr) + 60 Ala-tRNA(Ala) + 56 Asn-tRNA(Asn) + 38 Gln-tRNA(Gln) + 47 Gly-tRNA(Gly) + 117 Lys-tRNA(Lys) + 40 Phe-tRNA(Phe) + 27 Pro-tRNA(Pro) + 103 Ser-tRNA(Ser) + 50 Thr-tRNA(Thr) + 100 Asp-tRNA(Asp) + 34 s_0428 + 122 s_0748 → 4286 H+ + 2143 ADP + 4286 phosphate + 2143 GDP + 41 tRNA(Val), cytoplasmic + 54 tRNA(Ile), cytoplasmic + 107 tRNA(Leu), cytoplasmic + 10 tRNA(Trp), cytoplasmic + 25 tRNA(Met), cytoplasmic + 2 tRNA(Cys), cytoplasmic + 10 tRNA(His), cytoplasmic + 28 tRNA(Tyr), cytoplasmic + 60 tRNA(Ala), cytoplasmic + 56 tRNA(Asn), cytoplasmic + 38 tRNA(Gln), cytoplasmic + 47 tRNA(Gly), cytoplasmic + 117 tRNA(Lys), cytoplasmic + 40 tRNA(Phe), cytoplasmic + 27 tRNA(Pro), cytoplasmic + 103 tRNA(Ser), cytoplasmic + 50 tRNA(Thr), cytoplasmic + 100 tRNA(Asp), cytoplasmic + 34 s_1583 + 122 s_1591 + KLMA 50208 peptide  (cytoplasm)

17519. r_KLMA_50210_peptide_translation
   219 ATP + 438 H2O + 219 GTP + 8 Val-tRNA(Val) + 4 Ile-tRNA(Ile) + 7 Leu-tRNA(Leu) + Trp-tRNA(Trp) + 4 Met-tRNA(Met) + 4 His-tRNA(His) + 3 Tyr-tRNA(Tyr) + 16 Ala-tRNA(Ala) + Asn-tRNA(Asn) + 4 Gln-tRNA(Gln) + 5 Gly-tRNA(Gly) + 19 Lys-tRNA(Lys) + 2 Phe-tRNA(Phe) + 4 Pro-tRNA(Pro) + 10 Ser-tRNA(Ser) + 2 Thr-tRNA(Thr) + 4 Asp-tRNA(Asp) + 6 s_0428 + 5 s_0748 → 438 H+ + 219 ADP + 438 phosphate + 219 GDP + 8 tRNA(Val), cytoplasmic + 4 tRNA(Ile), cytoplasmic + 7 tRNA(Leu), cytoplasmic + tRNA(Trp), cytoplasmic + 4 tRNA(Met), cytoplasmic + 4 tRNA(His), cytoplasmic + 3 tRNA(Tyr), cytoplasmic + 16 tRNA(Ala), cytoplasmic + tRNA(Asn), cytoplasmic + 4 tRNA(Gln), cytoplasmic + 5 tRNA(Gly), cytoplasmic + 19 tRNA(Lys), cytoplasmic + 2 tRNA(Phe), cytoplasmic + 4 tRNA(Pro), cytoplasmic + 10 tRNA(Ser), cytoplasmic + 2 tRNA(Thr), cytoplasmic + 4 tRNA(Asp), cytoplasmic + 6 s_1583 + 5 s_1591 + KLMA 50210 peptide  (cytoplasm)

17520. r_KLMA_50245_peptide_translation
   729 ATP + 1458 H2O + 729 GTP + 36 Val-tRNA(Val) + 16 Ile-tRNA(Ile) + 27 Leu-tRNA(Leu) + 5 Trp-tRNA(Trp) + 5 Met-tRNA(Met) + Cys-tRNA(Cys) + 8 His-tRNA(His) + 6 Tyr-tRNA(Tyr) + 41 Ala-tRNA(Ala) + 18 Asn-tRNA(Asn) + 16 Gln-tRNA(Gln) + 26 Gly-tRNA(Gly) + 32 Lys-tRNA(Lys) + 9 Phe-tRNA(Phe) + 17 Pro-tRNA(Pro) + 33 Ser-tRNA(Ser) + 21 Thr-tRNA(Thr) + 10 Asp-tRNA(Asp) + 25 s_0428 + 12 s_0748 → 1458 H+ + 729 ADP + 1458 phosphate + 729 GDP + 36 tRNA(Val), cytoplasmic + 16 tRNA(Ile), cytoplasmic + 27 tRNA(Leu), cytoplasmic + 5 tRNA(Trp), cytoplasmic + 5 tRNA(Met), cytoplasmic + tRNA(Cys), cytoplasmic + 8 tRNA(His), cytoplasmic + 6 tRNA(Tyr), cytoplasmic + 41 tRNA(Ala), cytoplasmic + 18 tRNA(Asn), cytoplasmic + 16 tRNA(Gln), cytoplasmic + 26 tRNA(Gly), cytoplasmic + 32 tRNA(Lys), cytoplasmic + 9 tRNA(Phe), cytoplasmic + 17 tRNA(Pro), cytoplasmic + 33 tRNA(Ser), cytoplasmic + 21 tRNA(Thr), cytoplasmic + 10 tRNA(Asp), cytoplasmic + 25 s_1583 + 12 s_1591 + KLMA 50245 peptide  (cytoplasm)

17521. r_KLMA_50262_peptide_translation
   263 ATP + 526 H2O + 263 GTP + 12 Val-tRNA(Val) + 12 Ile-tRNA(Ile) + 10 Leu-tRNA(Leu) + Trp-tRNA(Trp) + 4 Met-tRNA(Met) + Cys-tRNA(Cys) + 5 His-tRNA(His) + 4 Tyr-tRNA(Tyr) + 8 Ala-tRNA(Ala) + 7 Asn-tRNA(Asn) + 5 Gln-tRNA(Gln) + 10 Gly-tRNA(Gly) + 11 Lys-tRNA(Lys) + 5 Phe-tRNA(Phe) + 3 Pro-tRNA(Pro) + 8 Ser-tRNA(Ser) + 6 Thr-tRNA(Thr) + 5 Asp-tRNA(Asp) + 8 s_0428 + 6 s_0748 → 526 H+ + 263 ADP + 526 phosphate + 263 GDP + 12 tRNA(Val), cytoplasmic + 12 tRNA(Ile), cytoplasmic + 10 tRNA(Leu), cytoplasmic + tRNA(Trp), cytoplasmic + 4 tRNA(Met), cytoplasmic + tRNA(Cys), cytoplasmic + 5 tRNA(His), cytoplasmic + 4 tRNA(Tyr), cytoplasmic + 8 tRNA(Ala), cytoplasmic + 7 tRNA(Asn), cytoplasmic + 5 tRNA(Gln), cytoplasmic + 10 tRNA(Gly), cytoplasmic + 11 tRNA(Lys), cytoplasmic + 5 tRNA(Phe), cytoplasmic + 3 tRNA(Pro), cytoplasmic + 8 tRNA(Ser), cytoplasmic + 6 tRNA(Thr), cytoplasmic + 5 tRNA(Asp), cytoplasmic + 8 s_1583 + 6 s_1591 + KLMA 50262 peptide  (cytoplasm)

17522. r_KLMA_50264_peptide_translation
   271 ATP + 542 H2O + 271 GTP + 11 Val-tRNA(Val) + 7 Ile-tRNA(Ile) + 6 Leu-tRNA(Leu) + 4 Met-tRNA(Met) + Cys-tRNA(Cys) + 2 His-tRNA(His) + Tyr-tRNA(Tyr) + 18 Ala-tRNA(Ala) + 3 Asn-tRNA(Asn) + 3 Gln-tRNA(Gln) + 15 Gly-tRNA(Gly) + 9 Lys-tRNA(Lys) + 4 Phe-tRNA(Phe) + 5 Pro-tRNA(Pro) + 9 Ser-tRNA(Ser) + 10 Thr-tRNA(Thr) + 8 Asp-tRNA(Asp) + 15 s_0428 + 4 s_0748 → 542 H+ + 271 ADP + 542 phosphate + 271 GDP + 11 tRNA(Val), cytoplasmic + 7 tRNA(Ile), cytoplasmic + 6 tRNA(Leu), cytoplasmic + 4 tRNA(Met), cytoplasmic + tRNA(Cys), cytoplasmic + 2 tRNA(His), cytoplasmic + tRNA(Tyr), cytoplasmic + 18 tRNA(Ala), cytoplasmic + 3 tRNA(Asn), cytoplasmic + 3 tRNA(Gln), cytoplasmic + 15 tRNA(Gly), cytoplasmic + 9 tRNA(Lys), cytoplasmic + 4 tRNA(Phe), cytoplasmic + 5 tRNA(Pro), cytoplasmic + 9 tRNA(Ser), cytoplasmic + 10 tRNA(Thr), cytoplasmic + 8 tRNA(Asp), cytoplasmic + 15 s_1583 + 4 s_1591 + KLMA 50264 peptide  (cytoplasm)